Path2Models BMID000000140696: Fatty acid biosynthesis
Organism: Buchnera aphidicola (Cinara tujafilina)
41 reactions and 6 genes.
The model assigns no subsystems; reactions are grouped by the KEGG pathway of their KEGG reaction, so a group may be only a fragment of its pathway. Arrows are two-way because the pipeline did not curate directions.

1. R07765, EC 1.3.1.93
   H(+) + NADH(2-) + (2E)-Octadecenoyl-[acp] <-> Octadecanoyl-[acyl-carrier protein] + NAD(+)  (intracellular)
   Genes: BCTU_172
   KEGG R07765

2. Hexadecanoyl-[acyl-carrier protein]:malonyl-CoA C-acyltransferase(decarboxylating, oxoacyl- and enoyl-reducing), EC 1.3.1.9, 2.3.1.86
   H(+) + NADH(2-) + trans-Hexadec-2-enoyl-[acp] <-> NAD(+) + palmitoyl-[acyl-carrier protein]  (intracellular)
   Genes: BCTU_172
   KEGG R04969

3. R07762, EC 2.3.1.179, 2.3.1.199, 2.3.1.41
   CO(2) + 3-Oxostearoyl-[acp] + holo-[acyl-carrier protein] <-> carboxyacetyl-[acyl-carrier protein] + palmitoyl-[acyl-carrier protein]  (intracellular)
   Genes: BCTU_057
   KEGG R07762

4. Hexadecanoyl-[acyl-carrier protein:malonyl-CoA C-acyltransferase(decarboxylating, oxoacyl- and enoyl-reducing and thioester-hydrolysing), EC 1.3.1.10, 2.3.1.85
   H(+) + trans-Hexadec-2-enoyl-[acp] + NADPH <-> NADP(+) + palmitoyl-[acyl-carrier protein]  (intracellular)
   Genes: BCTU_172
   KEGG R04970

5. R07763, EC 1.1.1.100
   H(+) + 3-Oxostearoyl-[acp] + NADPH <-> 3-Hydroxyoctadecanoyl-[acp] + NADP(+)  (intracellular)
   Genes: BCTU_229
   KEGG R07763

6. R07764, EC 4.2.1.134
   H2O + (2E)-Octadecenoyl-[acp] <-> 3-Hydroxyoctadecanoyl-[acp]  (intracellular)
   Genes: BCTU_150
   KEGG R07764

7. (3R)-3-Hydroxypalmitoyl-[acyl-carrier-protein]:NADP+ oxidoreductase, EC 1.1.1.100, 2.3.1.85, 2.3.1.86
   H(+) + 3-oxopalmitoyl-[acyl-carrier protein] + NADPH <-> (3R)-3-Hydroxypalmitoyl-[acyl-carrier protein] + NADP(+)  (intracellular)
   Genes: BCTU_229
   KEGG R04543

8. (3R)-3-Hydroxypalmitoyl-[acyl-carrier-protein] hydro-lyase, EC 2.3.1.85, 2.3.1.86, 4.2.1.59, 4.2.1.61
   H2O + trans-Hexadec-2-enoyl-[acp] <-> (3R)-3-Hydroxypalmitoyl-[acyl-carrier protein]  (intracellular)
   Genes: BCTU_150
   KEGG R04544

9. (3R)-3-Hydroxytetradecanoyl-[acyl-carrier-protein]:NADP+ oxidoreductase, EC 1.1.1.100, 2.3.1.85, 2.3.1.86
   H(+) + 3-Oxotetradecanoyl-[acp] + NADPH <-> (3R)-3-Hydroxytetradecanoyl-[acyl-carrier protein] + NADP(+)  (intracellular)
   Genes: BCTU_229
   KEGG R04566

10. (3R)-3-Hydroxypalmitoyl-[acyl-carrier-protein] hydro-lyase, EC 2.3.1.85, 2.3.1.86, 4.2.1.59, 4.2.1.61
   H2O + trans-Tetradec-2-enoyl-[acp] <-> (3R)-3-Hydroxytetradecanoyl-[acyl-carrier protein]  (intracellular)
   Genes: BCTU_150
   KEGG R04568

11. (3R)-3-Hydroxydodecanoyl-[acyl-carrier-protein]:NADP+ oxidoreductase, EC 1.1.1.100, 2.3.1.85, 2.3.1.86
   H(+) + 3-Oxododecanoyl-[acp] + NADPH <-> (R)-3-Hydroxydodecanoyl-[acp] + NADP(+)  (intracellular)
   Genes: BCTU_229
   KEGG R04964

12. (3R)-3-Hydroxybutanoyl-[acyl-carrier-protein] hydro-lyase, EC 2.3.1.85, 2.3.1.86, 4.2.1.58, 4.2.1.59, 4.2.1.60, 4.2.1.61
   H2O + trans-Dodec-2-enoyl-[acp] <-> (R)-3-Hydroxydodecanoyl-[acp]  (intracellular)
   Genes: BCTU_150
   KEGG R04965

13. (3R)-3-Hydroxydecanoyl-[acyl-carrier-protein]:NADP+ oxidoreductase, EC 1.1.1.100, 2.3.1.85, 2.3.1.86
   H(+) + 3-Oxodecanoyl-[acp] + NADPH <-> (3R)-3-Hydroxydecanoyl-[acyl-carrier protein] + NADP(+)  (intracellular)
   Genes: BCTU_229
   KEGG R04534

14. (3R)-3-Hydroxybutanoyl-[acyl-carrier-protein] hydro-lyase, EC 2.3.1.85, 2.3.1.86, 4.2.1.58, 4.2.1.59, 4.2.1.60, 4.2.1.61
   H2O + trans-Dec-2-enoyl-[acp] <-> (3R)-3-Hydroxydecanoyl-[acyl-carrier protein]  (intracellular)
   Genes: BCTU_150
   KEGG R04535

15. (3R)-3-Hydroxyoctanoyl-[acyl-carrier-protein]:NADP+ oxidoreductase, EC 1.1.1.100, 2.3.1.85, 2.3.1.86
   H(+) + 3-Oxooctanoyl-[acp] + NADPH <-> (3R)-3-Hydroxyoctanoyl-[acyl-carrier protein] + NADP(+)  (intracellular)
   Genes: BCTU_229
   KEGG R04536

16. (3R)-3-Hydroxybutanoyl-[acyl-carrier-protein] hydro-lyase, EC 2.3.1.85, 2.3.1.86, 4.2.1.58, 4.2.1.59, 4.2.1.61
   H2O + trans-Oct-2-enoyl-[acp] <-> (3R)-3-Hydroxyoctanoyl-[acyl-carrier protein]  (intracellular)
   Genes: BCTU_150
   KEGG R04537

17. (3R)-3-Hydroxyhexanoyl-[acyl-carrier-protein]:NADP+ oxidoreductase, EC 1.1.1.100, 2.3.1.85, 2.3.1.86
   H(+) + 3-Oxohexanoyl-[acp] + NADPH <-> (R)-3-Hydroxyhexanoyl-[acp] + NADP(+)  (intracellular)
   Genes: BCTU_229
   KEGG R04953

18. (3R)-3-Hydroxybutanoyl-[acyl-carrier-protein] hydro-lyase, EC 2.3.1.85, 2.3.1.86, 4.2.1.58, 4.2.1.59
   H2O + trans-Hex-2-enoyl-[acp] <-> (R)-3-Hydroxyhexanoyl-[acp]  (intracellular)
   Genes: BCTU_150
   KEGG R04954

19. (3R)-3-Hydroxybutanoyl-[acyl-carrier protein]:NADP+ oxidoreductase, EC 1.1.1.100, 2.3.1.85, 2.3.1.86
   H(+) + acetoacetyl-[acyl-carrier protein] + NADPH <-> NADP(+) + (3R)-3-Hydroxybutanoyl-[acyl-carrier protein]  (intracellular)
   Genes: BCTU_229
   KEGG R04533

20. (3R)-3-Hydroxybutanoyl-[acyl-carrier-protein] hydro-lyase, EC 4.2.1.58, 4.2.1.59
   H2O + But-2-enoyl-[acyl-carrier protein] <-> (3R)-3-Hydroxybutanoyl-[acyl-carrier protein]  (intracellular)
   Genes: BCTU_150
   KEGG R04428

21. Tetradecanoyl-[acyl-carrier protein]:malonyl-CoA C-acyltransferase(decarboxylating, oxoacyl- and enoyl-reducing and thioester-hydrolysing), EC 1.3.1.10, 2.3.1.85
   H(+) + trans-Tetradec-2-enoyl-[acp] + NADPH <-> NADP(+) + myristoyl-[acyl-carrier protein]  (intracellular)
   Genes: BCTU_172
   KEGG R04967

22. Tetradecanoyl-[acyl-carrier protein]:malonyl-[acyl-carrier-protein] C-acyltransferase (decarboxylating), EC 2.3.1.179, 2.3.1.180, 2.3.1.41, 2.3.1.85, 2.3.1.86
   CO(2) + 3-oxopalmitoyl-[acyl-carrier protein] + holo-[acyl-carrier protein] <-> carboxyacetyl-[acyl-carrier protein] + myristoyl-[acyl-carrier protein]  (intracellular)
   Genes: BCTU_057
   KEGG R04968

23. dodecanoyl-[acyl-carrier-protein]:malonyl-[acyl-carrier-protein] C-acyltransferase (decarboxylating), EC 2.3.1.179, 2.3.1.180, 2.3.1.41, 2.3.1.85, 2.3.1.86
   CO(2) + 3-Oxotetradecanoyl-[acp] + holo-[acyl-carrier protein] <-> carboxyacetyl-[acyl-carrier protein] + a dodecanoyl-[acp]  (intracellular)
   Genes: BCTU_057
   KEGG R04726

24. Dodecanoyl-[acyl-carrier protein]:malonyl-CoA C-acyltransferase(decarboxylating, oxoacyl- and enoyl-reducing), EC 1.3.1.9, 2.3.1.86
   H(+) + NADH(2-) + trans-Dodec-2-enoyl-[acp] <-> a dodecanoyl-[acp] + NAD(+)  (intracellular)
   Genes: BCTU_172
   KEGG R04724

25. Dodecanoyl-[acyl-carrier protein]: malonyl-CoA C-acyltransferase(decarboxylating, oxoacyl- and enoyl-reducing and thioester-hydrolysing), EC 1.3.1.10, 2.3.1.85
   H(+) + trans-Dodec-2-enoyl-[acp] + NADPH <-> NADP(+) + a dodecanoyl-[acp]  (intracellular)
   Genes: BCTU_172
   KEGG R04725

26. Decanoyl-[acyl-carrier protein]:malonyl-CoA C-acyltransferase(decarboxylating, oxoacyl- and enoyl-reducing and thioester-hydrolysing), EC 1.3.1.10, 2.3.1.85
   H(+) + trans-Dec-2-enoyl-[acp] + NADPH <-> decanoyl-[acyl-carrier protein] + NADP(+)  (intracellular)
   Genes: BCTU_172
   KEGG R04962

27. Decanoyl-[acyl-carrier protein]:malonyl-[acyl-carrier-protein] C-acyltransferase (decarboxylating), EC 2.3.1.179, 2.3.1.180, 2.3.1.41, 2.3.1.85, 2.3.1.86
   CO(2) + 3-Oxododecanoyl-[acp] + holo-[acyl-carrier protein] <-> decanoyl-[acyl-carrier protein] + carboxyacetyl-[acyl-carrier protein]  (intracellular)
   Genes: BCTU_057
   KEGG R04963

28. Decanoyl-[acyl-carrier protein]:malonyl-CoA C-acyltransferase(decarboxylating, oxoacyl- and enoyl-reducing), EC 1.3.1.9, 2.3.1.86
   H(+) + NADH(2-) + trans-Dec-2-enoyl-[acp] <-> decanoyl-[acyl-carrier protein] + NAD(+)  (intracellular)
   Genes: BCTU_172
   KEGG R04961

29. Tetradecanoyl-[acyl-carrier protein]:malonyl-CoA C-acyltransferase(decarboxylating, oxoacyl- and enoyl-reducing), EC 1.3.1.9, 2.3.1.86
   H(+) + NADH(2-) + trans-Tetradec-2-enoyl-[acp] <-> myristoyl-[acyl-carrier protein] + NAD(+)  (intracellular)
   Genes: BCTU_172
   KEGG R04966

30. Octanoyl-[acyl-carrier protein]:malonyl-CoA C-acyltransferase(decarboxylating, oxoacyl- and enoyl-reducing), EC 1.3.1.9, 2.3.1.86
   H(+) + NADH(2-) + trans-Oct-2-enoyl-[acp] <-> NAD(+) + octanoyl-[acyl-carrier protein]  (intracellular)
   Genes: BCTU_172
   KEGG R04958

31. Hexanoyl-[acyl-carrier protein]:malonyl-CoA C-acyltransferase(decarboxylating, oxoacyl- and enoyl-reducing), EC 1.3.1.9, 2.3.1.86
   H(+) + NADH(2-) + trans-Hex-2-enoyl-[acp] <-> Hexanoyl-[acp] + NAD(+)  (intracellular)
   Genes: BCTU_172
   KEGG R04955

32. hexanoyl-[acyl-carrier protein]:malonyl-[acyl-carrier-protein] C-acyltransferase (decarboxylating), EC 2.3.1.179, 2.3.1.180, 2.3.1.41, 2.3.1.85, 2.3.1.86
   CO(2) + 3-Oxooctanoyl-[acp] + holo-[acyl-carrier protein] <-> carboxyacetyl-[acyl-carrier protein] + Hexanoyl-[acp]  (intracellular)
   Genes: BCTU_057
   KEGG R04957

33. Hexanoyl-[acyl-carrier protein]:oxoacyl- and enoyl-reducing and thioester-hydrolysing), EC 1.3.1.10, 2.3.1.85
   H(+) + trans-Hex-2-enoyl-[acp] + NADPH <-> Hexanoyl-[acp] + NADP(+)  (intracellular)
   Genes: BCTU_172
   KEGG R04956

34. Octanoyl-[acyl-carrier protein]:malonyl-CoA C-acyltransferase(decarboxylating, oxoacyl- and enoyl-reducing and thioester-hydrolysing), EC 1.3.1.10, 2.3.1.85
   H(+) + trans-Oct-2-enoyl-[acp] + NADPH <-> NADP(+) + octanoyl-[acyl-carrier protein]  (intracellular)
   Genes: BCTU_172
   KEGG R04959

35. Butyryl-[acyl-carrier protein]:malonyl-CoA C-acyltransferase(decarboxylating, oxoacyl- and enoyl-reducing and thioester-hydrolysing), EC 1.3.1.10
   H(+) + But-2-enoyl-[acyl-carrier protein] + NADPH <-> Butyryl-[acp] + NADP(+)  (intracellular)
   Genes: BCTU_172
   KEGG R04430

36. butyryl-[acyl-carrier protein]:malonyl-[acyl-carrier-protein] C-acyltransferase (decarboxylating), EC 2.3.1.179, 2.3.1.180, 2.3.1.41, 2.3.1.85, 2.3.1.86
   CO(2) + 3-Oxohexanoyl-[acp] + holo-[acyl-carrier protein] <-> carboxyacetyl-[acyl-carrier protein] + Butyryl-[acp]  (intracellular)
   Genes: BCTU_057
   KEGG R04952

37. Butyryl-[acyl-carrier protein]:malonyl-CoA C-acyltransferase(decarboxylating, oxoacyl- and enoyl-reducing), EC 1.3.1.9, 2.3.1.86
   H(+) + NADH(2-) + But-2-enoyl-[acyl-carrier protein] <-> Butyryl-[acp] + NAD(+)  (intracellular)
   Genes: BCTU_172
   KEGG R04429

38. Octanoyl-[acyl-carrier protein]:malonyl-[acyl-carrier-protein] C-acyltransferase (decarboxylating), EC 2.3.1.179, 2.3.1.180, 2.3.1.41, 2.3.1.85, 2.3.1.86
   CO(2) + 3-Oxodecanoyl-[acp] + holo-[acyl-carrier protein] <-> carboxyacetyl-[acyl-carrier protein] + octanoyl-[acyl-carrier protein]  (intracellular)
   Genes: BCTU_057
   KEGG R04960

39. Malonyl-CoA:[acyl-carrier-protein] S-malonyltransferase, EC 2.3.1.0, 2.3.1.39, 2.3.1.85, 2.3.1.86
   CoA + carboxyacetyl-[acyl-carrier protein] <-> malonyl-CoA(5-) + holo-[acyl-carrier protein]  (intracellular)
   Genes: BCTU_228
   KEGG R01626

40. Acyl-[acyl-carrier-protein]:malonyl-[acyl-carrier-protein] C-acyltransferase (decarboxylating), EC 2.3.1.179, 2.3.1.180, 2.3.1.41, 2.3.1.85, 2.3.1.86
   acetyl-[acyl-carrier protein] + carboxyacetyl-[acyl-carrier protein] <-> acetoacetyl-[acyl-carrier protein] + CO(2) + holo-[acyl-carrier protein]  (intracellular)
   Genes: BCTU_057
   KEGG R04355

41. acetyl-CoA:[acyl-carrier-protein] S-acetyltransferase, EC 2.3.1.179, 2.3.1.180, 2.3.1.38, 2.3.1.41, 2.3.1.85, 2.3.1.86
   CoA + acetyl-[acyl-carrier protein] <-> acetyl-CoA(4-) + holo-[acyl-carrier protein]  (intracellular)
   Genes: MetaCyc_MONOMER_6025
   KEGG R01624

Genes: BCTU_172, BCTU_150, BCTU_229, BCTU_057, BCTU_228, MetaCyc_MONOMER_6025